One subsystem of Bacteroidales_Bacterium_REF_RAST.mdl (vicru93/Community-scale-metabolic-modelling-in-AD), a genome-scale metabolic model of Bacteroidales bacterium: 17 reactions and 32 genes.
The model file names no subsystems; reactions are grouped by the subsystem or pathway that their identifiers have in BiGG, VMH, KEGG or MetaCyc, so a group may be only a fragment of its pathway.

1. ATP:D-glycero-beta-D-manno-heptose 1-phosphate adenylyltransferase, EC 2.7.7.70
   ATP + D-Glycero-D-manno-heptose1-phosphate => PPi + ADP-D-glycero-D-manno-heptose  (cytosol)
   Genes: (Bacteroidales_Bacterium_REF_RAST.CDS.949 and Bacteroidales_Bacterium_REF_RAST.CDS.1233) or (Bacteroidales_Bacterium_REF_RAST.CDS.949 and Bacteroidales_Bacterium_REF_RAST.CDS.1233)

2. ADP-D-glycero-D-manno-heptose 6-epimerase, EC 5.1.3.20
   ADP-D-glycero-D-manno-heptose <=> ADP-L-glycero-D-manno-heptose  (cytosol)
   Genes: Bacteroidales_Bacterium_REF_RAST.CDS.1168_mRNA and Bacteroidales_Bacterium_REF_RAST.CDS.1169_mRNA and Bacteroidales_Bacterium_REF_RAST.CDS.1168 and Bacteroidales_Bacterium_REF_RAST.CDS.1169

3. D-glycero-beta-D-manno-heptose-7-phosphate aldose-ketose-isomerase, EC 5.3.1.28
   Sedoheptulose7-phosphate <=> D-Glycero-D-manno-heptose7-phosphate  (cytosol)
   Genes: Bacteroidales_Bacterium_REF_RAST.CDS.1855 and Bacteroidales_Bacterium_REF_RAST.CDS.1855_mRNA

4. ATP:D-glycero-beta-D-manno-heptose 7-phosphate 1-phosphotransferase, EC 2.7.1.167
   ATP + D-Glycero-D-manno-heptose7-phosphate => ADP + H+ + D-Glycero-D-manno-heptose1-7-bisphosphate  (cytosol)
   Genes: (Bacteroidales_Bacterium_REF_RAST.CDS.949 and Bacteroidales_Bacterium_REF_RAST.CDS.1233) or (Bacteroidales_Bacterium_REF_RAST.CDS.949 and Bacteroidales_Bacterium_REF_RAST.CDS.1233)

5. (R)-3-Hydroxytetradecanoly-[acyl-carrier-protein]:UDP-N-acetyl-glucosamine 3-O-(3-hydroxytetradecanoyl)transferase, EC 2.3.1.129
   UDP-N-acetylglucosamine + H+ + HMA => UDP-3-O-(beta-hydroxymyristoyl)-N-acetylglucosamine + ACP  (cytosol)
   Genes: Bacteroidales_Bacterium_REF_RAST.CDS.428_mRNA and Bacteroidales_Bacterium_REF_RAST.CDS.1616 and Bacteroidales_Bacterium_REF_RAST.CDS.1616_mRNA and Bacteroidales_Bacterium_REF_RAST.CDS.428 and Bacteroidales_Bacterium_REF_RAST.CDS.434 and Bacteroidales_Bacterium_REF_RAST.CDS.434_mRNA

6. UDP-3-O-[(3R)-3-hydroxymyristoyl]-N-acetylglucosamine amidohydrolase, EC 3.5.1.108
   H2O + UDP-3-O-(beta-hydroxymyristoyl)-N-acetylglucosamine <=> Acetate + UDP-3-O-(beta-hydroxymyristoyl)-D-glucosamine  (cytosol)
   Genes: Bacteroidales_Bacterium_REF_RAST.CDS.407 and Bacteroidales_Bacterium_REF_RAST.CDS.762

7. (3R)-3-hydroxymyristoyl-[acyl-carrier protein]:UDP-3-O-[(3R)-3-hydroxymyristoyl]-alpha-D-glucosamine N-acetyltransferase, EC 2.3.1.191
   UDP-3-O-(beta-hydroxymyristoyl)-D-glucosamine + HMA => UDP-2,3-bis(3-hydroxytetradecanoyl)glucosamine + ACP  (cytosol)
   Genes: Bacteroidales_Bacterium_REF_RAST.CDS.1225 and Bacteroidales_Bacterium_REF_RAST.CDS.845 and Bacteroidales_Bacterium_REF_RAST.CDS.918

8. UDP-2,3-bis(3-hydroxytetradecanoyl)glucosamine:2,3-bis-(3-hydroxytetradecanoyl)-alpha-D-glucosaminyl-1-phosphate 2,3-bis(3-hydroxytetradecanoyl)-glucosaminyltransferase, EC 2.4.1.182
   UDP-2,3-bis(3-hydroxytetradecanoyl)glucosamine + Lipid X <=> UDP + Lipid A disaccharide  (cytosol)
   Genes: Bacteroidales_Bacterium_REF_RAST.CDS.754 and Bacteroidales_Bacterium_REF_RAST.CDS.754_mRNA

9. ATP:2,3,2',3'-tetrakis(3-hydroxytetradecanoyl)-D-glucosaminyl-beta-D-1,6-glucosaminyl-alpha-phosphate 4-O'-phosphotransferase, EC 2.7.1.130
   ATP + Lipid A disaccharide => ADP + H+ + Lipid IV(A)  (cytosol)
   Genes: Bacteroidales_Bacterium_REF_RAST.CDS.351_mRNA and Bacteroidales_Bacterium_REF_RAST.CDS.351

10. CMP-3-deoxy-D-manno-oct-2-ulosonate:lipid IVA 3-deoxy-D-manno-oct-2-ulosonate transferase, EC 2.4.99.12
   CMP-KDO + Lipid IV(A) <=> CMP + H+ + KDO-lipid IV(A)  (cytosol)
   Genes: Bacteroidales_Bacterium_REF_RAST.CDS.1610

11. CMP-3-deoxy-D-manno-oct-2-ulosonate:(KDO)-lipid IVA 3-deoxy-D-manno-oct-2-ulosonate transferase, EC 2.4.99.13
   CMP-KDO + KDO-lipid IV(A) <=> CMP + H+ + kdo2-lipid iva  (cytosol)
   Genes: Bacteroidales_Bacterium_REF_RAST.CDS.1610

12. Endotoxin Synthesis (lauroyl transferase), EC 2.3.1.-, 2.3.1.241
   kdo2-lipid iva + Dodecanoyl-ACP => Lauroyl-KDO2-lipid IV(A) + ACP  (cytosol)
   Genes: (Bacteroidales_Bacterium_REF_RAST.CDS.1173_mRNA and Bacteroidales_Bacterium_REF_RAST.CDS.1173) or Bacteroidales_Bacterium_REF_RAST.CDS.1173

13. UDP-2,3-bis[(3R)-3-hydroxymyristoyl]-alpha-D-glucosamine 2,3-bis[(3R)-3-hydroxymyristoyl]-beta-D-glucosaminyl 1-phosphate phosphohydrolase, EC 3.6.1.54
   H2O + UDP-2,3-bis(3-hydroxytetradecanoyl)glucosamine => 2 H+ + UMP + Lipid X  (cytosol)
   Genes: Bacteroidales_Bacterium_REF_RAST.CDS.1814_mRNA and Bacteroidales_Bacterium_REF_RAST.CDS.1814

14. D-glycero-alpha-D-manno-heptose 7-phosphate aldose-ketose-isomerase, EC 5.3.1.28
   Sedoheptulose7-phosphate <=> (5R)-5-[(1R)-1-hydroxy-2-(phosphonatooxy)ethyl]-alpha-D-lyxopyranose  (cytosol)
   Genes: Bacteroidales_Bacterium_REF_RAST.CDS.1855 and Bacteroidales_Bacterium_REF_RAST.CDS.1855_mRNA

15. phosphoenolpyruvate:D-arabinose-5-phosphate C-(1-carboxyvinyl)transferase (phosphate-hydrolysing, 2-carboxy-2-oxoethyl-forming), EC 4.1.2.16, 2.5.1.55
   H2O + Phosphoenolpyruvate + D-Arabinose5-phosphate => Phosphate + 3-Deoxy-D-manno-octulosonate8-phosphate  (cytosol)

16. 3-Deoxy-D-manno-octulosonate-8-phosphate 8-phosphohydrolase, EC 3.1.3.45
   H2O + 3-Deoxy-D-manno-octulosonate8-phosphate => Phosphate + KDO  (cytosol)
   Genes: Bacteroidales_Bacterium_REF_RAST.CDS.30 and Bacteroidales_Bacterium_REF_RAST.CDS.30_mRNA

17. CTP:3-deoxy-D-manno-octulosonate cytidylyltransferase, EC 2.7.7.38
   CTP + KDO => PPi + H+ + CMP-KDO  (cytosol)
   Genes: Bacteroidales_Bacterium_REF_RAST.CDS.1786_mRNA and Bacteroidales_Bacterium_REF_RAST.CDS.1786

Subsystem: Lipopolysaccharide biosynthesis